yeast (arianccbasile/FBA_OLISSIPO_Winter_School): Pentose phosphate pathway
Organism: an organism or community that the file does not name
11 reactions and 17 genes.
The model file names no subsystems; reactions are grouped by the subsystem or pathway that their identifiers have in BiGG, VMH, KEGG or MetaCyc, so a group may be only a fragment of its pathway.

1. Glucose 6-phosphate dehydrogenase (G6PDH2r), EC 1.1.1.49
   D-Glucose 6-phosphate + NADP+ <-> 6-phospho-D-glucono-1,5-lactone + H+ + NADPH  (cytosol)
   Genes: sp_P11412_G6PD_YEAST

2. 6-phosphogluconolactonase (PGL), EC 3.1.1.31
   6-phospho-D-glucono-1,5-lactone + H2O -> 6-Phospho-D-gluconate + H+  (cytosol)
   Genes: G_sp_P37262_SOL2_YEAST or sp_P38858_SOL3_YEAST or sp_P50278_SOL1_YEAST or sp_P53315_SOL4_YEAST

3. Phosphogluconate dehydrogenase (GND), EC 1.1.1.44
   6-Phospho-D-gluconate + NADP+ -> CO2 + NADPH + D-Ribulose 5-phosphate  (cytosol)
   Genes: G_sp_P38720_6PGD1_YEAST or sp_P53319_6PGD2_YEAST

4. Ribulose 5-phosphate 3-epimerase (RPE), EC 5.1.3.1
   D-Ribulose 5-phosphate <-> D-Xylulose 5-phosphate  (cytosol)
   Genes: sp_P46969_RPE_YEAST

5. Transketolase (TKT1), EC 2.2.1.1
   Alpha-D-Ribose 5-phosphate + D-Xylulose 5-phosphate <-> Glyceraldehyde 3-phosphate + Sedoheptulose 7-phosphate  (cytosol)
   Genes: G_sp_P23254_TKT1_YEAST or sp_P33315_TKT2_YEAST

6. Transaldolase (TALA), EC 2.2.1.2
   Glyceraldehyde 3-phosphate + Sedoheptulose 7-phosphate <-> D-Erythrose 4-phosphate + D-Fructose 6-phosphate  (cytosol)
   Genes: G_sp_P15019_TAL1_YEAST or sp_P53228_TAL2_YEAST

7. Sedoheptulose 1,7-bisphosphate D-glyceraldehyde-3-phosphate-lyase (FBA3), EC 4.1.2.13
   Sedoheptulose 1,7-bisphosphate <-> Dihydroxyacetone phosphate + D-Erythrose 4-phosphate  (cytosol)
   Genes: sp_P14540_ALF_YEAST

8. Transketolase (TKT2), EC 2.2.1.1
   D-Erythrose 4-phosphate + D-Xylulose 5-phosphate <-> D-Fructose 6-phosphate + Glyceraldehyde 3-phosphate  (cytosol)
   Genes: G_sp_P23254_TKT1_YEAST or sp_P33315_TKT2_YEAST

9. Phosphofructokinase (s7p) (PFK_3), EC 2.7.1.11
   ATP + Sedoheptulose 7-phosphate -> ADP + H+ + Sedoheptulose 1,7-bisphosphate  (cytosol)
   Genes: G_sp_P16861_PFKA1_YEAST and sp_P16862_PFKA2_YEAST

10. Ribose-5-phosphate isomerase (RPI), EC 5.3.1.6
   Alpha-D-Ribose 5-phosphate <-> D-Ribulose 5-phosphate  (cytosol)
   Genes: sp_Q12189_RPIA_YEAST

11. Glucose 6 phosphate isomerase (G6PI), EC 5.3.1.9
   D-Glucose 6-phosphate <-> Beta D glucose 6 phosphate  (cytosol)
   Genes: sp_P12709_G6PI_YEAST

Genes: sp_P14540_ALF_YEAST, sp_P11412_G6PD_YEAST, sp_P12709_G6PI_YEAST, G_sp_P38720_6PGD1_YEAST, sp_P53319_6PGD2_YEAST, G_sp_P16861_PFKA1_YEAST, sp_P16862_PFKA2_YEAST, G_sp_P37262_SOL2_YEAST, sp_P38858_SOL3_YEAST, sp_P50278_SOL1_YEAST, sp_P53315_SOL4_YEAST, sp_P46969_RPE_YEAST, sp_Q12189_RPIA_YEAST, G_sp_P15019_TAL1_YEAST, sp_P53228_TAL2_YEAST, G_sp_P23254_TKT1_YEAST, sp_P33315_TKT2_YEAST